One subsystem of 645462.3 (emmamglass/PATHGENN), a genome-scale metabolic model of Clostridioides difficile CD196: 15 reactions and 31 genes.
The model file names no subsystems; reactions are grouped by the subsystem or pathway that their identifiers have in BiGG, VMH, KEGG or MetaCyc, so a group may be only a fragment of its pathway.
Identifiers like cdf:CD630_01740 are KEGG genes, often of other species, which seem to stand in for this genome's matching genes.

reaction | equation | compartment | EC | gene rule | PMID
carbon-monoxide,water:ferredoxin oxidoreductase | CO2 + 3 H+ + Reducedferredoxin ⇌ H2O + CO + Oxidizedferredoxin | cytosol | 1.2.7.4 | cdf:CD630_01740 or cdf:CD630_01750 or twi:Thewi_0374 or tfr:BR63_06570 or dhy:DESAM_22496 or cdc:CD196_0661 | -
Carbon Monoxide Dehydrogenase/Acetyl-Coa Synthase (Codh/Acs) | CO + 5-Methyl-H4MPT + CoA → H4MPT + Acetyl-CoA + H+ | cytosol | 1.2.7.4, 1.2.99.2, 2.1.1.- | cdf:CD630_07260 or cdf:CD630_07250 | -
5,10-methylenetetrahydromethanopterin:glycine hydroxymethyltransferase | L-Serine + H4MPT ⇌ 5,10-Methylenetetrahydromethanopterin + H2O + Glycine | cytosol | 2.1.2.-, 2.1.2.1 | cdf:CD630_28340 or cdc:CD196_2568 | -
D-Arabino-Hex-3-Ulose-6-Phosphate Isomerase | D-arabino-6-Phospho-hex-3-ulose ⇌ D-fructose-6-phosphate | cytosol | 5.3.1.27 | ast:Asulf_00165 or mfv:Mfer_1158 or metz:METMT2_0695 | -
Phosphofructokinase | ATP + D-fructose-6-phosphate ⇌ D-fructose-1,6-bisphosphate + ADP + H+ | cytosol | 2.7.1.11 | pdc:CDIF630_03359 or cdf:CD630_33950 or cdf:CD630_31100 | -
Fructose-1,6-Bisphosphatase, Putative / D-Fructose-1,6-Bisphosphate 1-Phosphohydrolase, Putative / Fbpase, Putative | H2O + D-fructose-1,6-bisphosphate ⇌ Phosphate + D-fructose-6-phosphate | cytosol | 3.1.3.11 | cdc:CD196_1051 | -
Fructose-Bisphosphate Aldolase, Putative | Glycerone-phosphate + Glyceraldehyde3-phosphate ⇌ D-fructose-1,6-bisphosphate | cytosol | 4.1.2.13 | cdc:CD196_0388 or cdc:CD196_2932 | -
rxn07849 | Formylmethanofuran + H2O ⇌ Methanofuran + Formate | cytosol | 1.2.99.5 | dth:DICTH_1969 or pdc:CDIF630_00293 or dfl:DFE_1350 | -
Formate dehydrogenase (NADP+) | NADP + Formate → NADPH + CO2 | cytosol | 1.17.1.10, 1.2.1.43 | chy:CHY_0733 or psel:GM415_12865 | -
Coenzyme B:coenzyme M:methanophenazine oxidoreductase | CoM-S-S-CoB + Dihydromethanophenazine ⇌ HTP + Methanophenazine + CoM | cytosol | 1.8.98.1 | mhaz:BHR79_08975 | -
dimethylamine:5-hydroxybenzimidazolylcobamide Co-methyltransferase | (CH3)2NH + CoM ⇌ Methyl CoM + Methanamine | cytosol | 2.1.1.249 | psor:RSJ16_09065 | -
Methylamine:L-glutamate N-methyltransferase | Methanamine + L-Glutamate ⇌ N-Methyl-L-glutamate + NH3 | cytosol | 2.1.1.21 | cdc:CD196_0777 | -
(2S)-Lactyl-2-Diphospho-5'-Guanosine:7,8-Didemethyl-8-Hydroxy-5-Deazariboflavin Lactylphosphotransferase | 7,8-didemethyl-8-hydroxy-5-deazariboflavin + lactyl-(2)-diphospho-(5')-guanosine → 10-[(2S,3S,4R)-5-{[(1S)-1-carboxylatoethyl phosphonato]oxy}-2,3,4-trihydroxypentyl]-8-hydroxy- 2,4-dioxo-2H,3H,4H,10H-pyrimido[4,5-b]quinolin-3-ide + H+ + GMP | cytosol | 2.7.8.28 | mfv:Mfer_0319 | -
L-glutamate:coenzyme F420-0 ligase (GDP-forming) | 10-[(2S,3S,4R)-5-{[(1S)-1-carboxylatoethyl phosphonato]oxy}-2,3,4-trihydroxypentyl]-8-hydroxy- 2,4-dioxo-2H,3H,4H,10H-pyrimido[4,5-b]quinolin-3-ide + L-Glutamate + GTP → Coenzyme F420-1 + Phosphate + GDP + H+ | cytosol | 6.3.2.31 | kbs:EPA93_18905 or rxy:Rxyl_0973 or mst:Msp_1402 | -
L-glutamate:coenzyme F420-1 ligase (GDP-forming) | Coenzyme F420-1 + L-Glutamate + GTP → Coenzyme F420 + Phosphate + GDP + H+ | cytosol | 6.3.2.34 | kbs:EPA93_18905 or rxy:Rxyl_0973 or mst:Msp_1402 | -

Subsystem: Methane metabolism